A KEGG organism pathway
Organism: Bradyrhizobium sp. Ash2021 (Prokaryotes > Bacteria > Alphaproteobacteria > Bradyrhizobium)
The steps and any description are KEGG's general ones. This genome's genes are matched to them by orthology.
Only part of this genome's gene assignments is listed here.

Genes
NL528_27675: DNA-directed RNA polymerase subunit alpha [K03040; EC 2.7.7.6]
rpoB (NL528_27850): (GenBank) DNA-directed RNA polymerase subunit beta [K03043; EC 2.7.7.6]
rpoC (NL528_27845): (GenBank) DNA-directed RNA polymerase subunit beta' [K03046; EC 2.7.7.6]
rpoZ (NL528_26495): (GenBank) DNA-directed RNA polymerase subunit omega [K03060; EC 2.7.7.6]

Name of this pathway: RNA polymerase - Bradyrhizobium sp. Ash2021
KEGG pathway braa03020
Class: Genetic Information Processing > Transcription
